One subsystem of genome4 (anttonalberdi/metadeep), a genome-scale metabolic model of an organism or community that the file does not name: 3 reactions and 3 genes.
The model file names no subsystems; reactions are grouped by the subsystem or pathway that their identifiers have in BiGG, VMH, KEGG or MetaCyc, so a group may be only a fragment of its pathway.

reaction | equation | compartment | EC | gene rule | PMID
glutamyl-tRNA(Gln) amidotransferase | L-glutamine + an L-glutamyl-[tRNAGln] + ATP + H2O → L-glutamate + an L-glutaminyl-[tRNAGln] + phosphate + ADP + H+ | cytosol | - | (NODE_165_length_76063_cov_17.243185_47) or (NODE_165_length_76063_cov_17.243185_46) or (NODE_165_length_76063_cov_17.243185_49) | -
RXN-20082 | ATP + an L-glutamyl-[tRNAGln] → a 5-phosphooxy-L-glutamyl-[tRNAGln] + ADP | cytosol | - | - | -
RXN-20083 | a 5-phosphooxy-L-glutamyl-[tRNAGln] + ammonia → an L-glutaminyl-[tRNAGln] + phosphate | cytosol | - | - | -

Genes: NODE_165_length_76063_cov_17.243185_47, NODE_165_length_76063_cov_17.243185_46, NODE_165_length_76063_cov_17.243185_49

Subsystem: glutaminyl-tRNAgln biosynthesis via transamidation